Ubiquinone and other terpenoid-quinone biosynthesis in Bacteroides ovatus CL03T12C18
Subsystem of AGORA2 Bacteroides ovatus CL03T12C18, a genome-scale metabolic model of Bacteroides ovatus CL03T12C18, version 2.01. It holds 26 reactions and 13 genes.

1. Chorismate pyruvate lyase (CHRPL), EC 4.1.3.40
   chorismate => 4-hydroxybenzoate + Pyruvate  (cytosol)
   MetaNetX MNXR1161

2. Hydroxybenzoate octaprenyltransferase (HBZOPT), EC 2.5.1.39
   4-hydroxybenzoate + all-trans-Octaprenyl diphosphate => 3-Octaprenyl-4-hydroxybenzoate + Diphosphate  (cytosol)
   MetaNetX MNXR55621

3. Octaprenyl-hydroxybenzoate decarboxylase (OPHBDC), EC 4.1.1.-
   3-Octaprenyl-4-hydroxybenzoate + H+ => 2-Octaprenylphenol + CO2  (cytosol)
   Genes: WP_004308875.1
   MetaNetX MNXR3978

4. 2-Octaprenylphenol hydroxylase (anaerobic) (OPHHX3)
   2-Octaprenylphenol + 2 ATP + 3 H2O + NAD+ => 2-Octaprenyl-6-hydroxyphenol + 2 ADP + 3 H+ + NADH + 2 phosphate  (cytosol)
   MetaNetX MNXR3981

5. 2-octaprenyl-6-hydroxyphenol methylase (OHPHM), EC 2.1.1.222, 2.1.1.64
   2-Octaprenyl-6-hydroxyphenol + S-Adenosyl-L-methionine => 2-Octaprenyl-6-methoxyphenol + S-Adenosyl-L-homocysteine + H+  (cytosol)
   Genes: 997886.3.655_11.peg or 997886.3.655_11.peg
   MetaNetX MNXR3953

6. 2-octaprenyl-6-methoxyphenol hydroxylase (anaerobic) (OMPHHX3), EC 1.14.13.-
   2-Octaprenyl-6-methoxyphenol + 2 ATP + 3 H2O + NAD+ => 2-Octaprenyl-6-methoxy-1,4-benzoquinol + 2 ADP + 3 H+ + NADH + 2 phosphate  (cytosol)

7. 2-Octaprenyl-6-methoxy-benzoquinol methylase (OMBZLM), EC 2.1.1.201
   2-Octaprenyl-6-methoxy-1,4-benzoquinol + S-Adenosyl-L-methionine => 2-Octaprenyl-3-methyl-6-methoxy- 1,4-benzoquinol + S-Adenosyl-L-homocysteine + H+  (cytosol)
   MetaNetX MNXR69584

8. 2-Octaprenyl-3-methyl-6-methoxy-1,4-benzoquinol hydroxylase (anaerobic) (OMMBLHX3), EC 1.14.13.-
   2-Octaprenyl-3-methyl-6-methoxy- 1,4-benzoquinol + 2 ATP + 3 H2O + NAD+ => 2-Octaprenyl-3-methyl-5-hydroxy-6-methoxy-1,4-benzoquinol + 2 ADP + 3 H+ + NADH + 2 phosphate  (cytosol)
   MetaNetX MNXR69587

9. 3-Dimethylubiquinonol 3-methyltransferase (DMQMT), EC 2.1.1.64
   2-Octaprenyl-3-methyl-5-hydroxy-6-methoxy-1,4-benzoquinol + S-Adenosyl-L-methionine => S-Adenosyl-L-homocysteine + H+ + Ubiquinol-8  (cytosol)
   MetaNetX MNXR1632

10. S-adenosylmethione,2-demthylmenaquinone methyltransferase (menaquinone 7) (AMMQT72)
   S-Adenosyl-L-homocysteine + Menaquinol 7 + NADP+ => 2-Demethylmenaquinone 7 + S-Adenosyl-L-methionine + NADPH  (cytosol)
   MetaNetX MNXR93929

11. 1,4-dihydroxy-2-naphthoate polyprenyltransferase (DHNAOT7), EC 2.5.1.74
   2-Demethylmenaquinone 7 + CO2 + NADH + Diphosphate => 1,4-Dihydroxy-2-naphthoate + all-trans-Heptaprenyl diphosphate + NAD+  (cytosol)
   MetaNetX MNXR79883

12. 1,4-dihydroxy-2-naphthoate octaprenyltransferase (EC 2.5.1.74) (DHNAOPT)
   1,4-Dihydroxy-2-naphthoate + Phytyl diphosphate <=> CO2 + Demethylphylloquinone + H+ + Diphosphate  (cytosol)
   Genes: Bovatus_RS09545
   MetaNetX MNXR74896

13. 1,4-dihydroxy-2-naphthoate octaprenyltransferase (DHNAOT)
   1,4-Dihydroxy-2-naphthoate + all-trans-Octaprenyl diphosphate => 2-Demethylmenaquinone 8 + CO2 + H+ + Diphosphate  (cytosol)
   Genes: 997886.3.3512.peg

14. S-adenosylmethione:2-demthylmenaquinone methyltransferase (menaquinone 8) (AMMQT8r)
   2-Demethylmenaquinone 8 + S-Adenosyl-L-methionine <=> S-Adenosyl-L-homocysteine + H+ + Menaquinone 8  (cytosol)
   Genes: 997886.3.1813.peg
   MetaNetX MNXR68360

15. 3-demethylubiquinone-9 3-o-methyltransferase (DMQMT2), EC 2.1.1.64
   S-Adenosyl-L-methionine + 2-Octaprenyl-3-methyl-5-hydroxy-6-methoxy-1,4-benzoquinone <=> S-Adenosyl-L-homocysteine + Ubiquinone-8  (cytosol)
   Genes: 997886.3.655_11.peg or 997886.3.655_11.peg
   MetaNetX MNXR85363

16. 1,4-dihydroxy-2-naphthoate octaprenyltransferase (DHNAOT4), EC 2.5.1.74
   1,4-Dihydroxy-2-naphthoate + H+ + all-trans-Octaprenyl diphosphate => 2-Demethylmenaquinol 8 + CO2 + Diphosphate  (cytosol)
   Genes: Bovatus_RS09545
   MetaNetX MNXR55224

17. S-adenosylmethione:2-demthylmenaquinole methyltransferase (menaquinone 8) (AMMQLT8), EC 2.1.1.163
   2-Demethylmenaquinol 8 + S-Adenosyl-L-methionine => S-Adenosyl-L-homocysteine + H+ + Menaquinol 8  (cytosol)
   MetaNetX MNXR710

18. 2 succinyl 6 hydroxy 2 4 cyclohexadiene 1 carboxylate synthase (2S6HCC), EC 4.2.99.20, 2.2.1.9
   2-Oxoglutarate + H+ + Isochorismate <=> 2-Succinyl-6-hydroxy-2,4-cyclohexadiene-1-carboxylate + CO2 + Pyruvate  (cytosol)
   MetaNetX MNXR27537

19. O-succinylbenzoate-CoA synthase (SUCBZS), EC 4.2.1.-
   2-Succinyl-6-hydroxy-2,4-cyclohexadiene-1-carboxylate => H2O + o-Succinylbenzoate  (cytosol)
   Genes: 997886.3.2414.peg
   MetaNetX MNXR4945

20. o-succinylbenzoate-CoA ligase (SUCBZL), EC 6.2.1.26
   ATP + CoA + o-Succinylbenzoate => AMP + Diphosphate + O-Succinylbenzoyl-CoA  (cytosol)
   Genes: 997886.3.2415.peg
   MetaNetX MNXR4944

21. 1,4-dihydroxy-2-naphthoyl-CoA synthase (DHNAS)
   H+ + O-Succinylbenzoyl-CoA => 1,4-Dihydroxy-2-naphthoyl-CoA + H2O  (cytosol)
   Genes: HMPREF1070_RS15255

22. 1,4-dihydroxy-2-naphthoyl-CoA hydrolase (NCOAH)
   1,4-Dihydroxy-2-naphthoyl-CoA + H2O => CoA + 1,4-Dihydroxy-2-naphthoate + H+  (cytosol)

23. naphthoate synthase (NPHS), EC 4.1.3.36
   O-Succinylbenzoyl-CoA => CoA + 1,4-Dihydroxy-2-naphthoate  (cytosol)
   Genes: 997886.3.2413.peg
   MetaNetX MNXR3857

24. isochorismate synthase (ICHORS), EC 5.4.99.6
   chorismate <=> Isochorismate  (cytosol)
   Genes: 997886.3.2411.peg
   MetaNetX MNXR3070

25. 2-succinyl-5-enolpyruvyl-6-hydroxy-3-cyclohexene-1-carboxylic-acid synthase (SEPHCHS), EC 2.2.1.9
   2-Oxoglutarate + H+ + Isochorismate => 2-Succinyl-5-enolpyruvyl-6-hydroxy-3-cyclohexene-1-carboxylate + CO2  (cytosol)
   Genes: 997886.3.2412.peg
   MetaNetX MNXR57284

26. 2-succinyl-6-hydroxy-2,4-cyclohexadiene-1-carboxylate synthase (SHCHCS3), EC 4.2.99.20
   2-Succinyl-5-enolpyruvyl-6-hydroxy-3-cyclohexene-1-carboxylate => 2-Succinyl-6-hydroxy-2,4-cyclohexadiene-1-carboxylate + Pyruvate  (cytosol)
   Genes: 997886.3.854.peg or 997886.3.2410.peg
   MetaNetX MNXR57288